E. coli iJR904 (bioasp/meneco-pp): Citric Acid Cycle
Organism: an organism or community that the file does not name
8 reactions.
The model file names no subsystems; reactions are grouped by the subsystem or pathway that their identifiers have in BiGG, VMH, KEGG or MetaCyc, so a group may be only a fragment of its pathway.

1. Aconitase (half-reaction A, Citrate hydro-lyase), EC 4.2.1.3
   Citrate <=> H2O + acon-C  (cytosol)

2. Aconitase (half-reaction B, Isocitrate hydro-lyase), EC 4.2.1.3
   acon-C + H2O <=> Isocitrate  (cytosol)

3. Citrate lyase, EC 4.1.3.6
   Citrate => Acetate + Oxaloacetate  (cytosol)

4. Fumarate reductase, EC 1.3.99.1
   2-Demethylmenaquinol 8 + Fumarate => Succinate + 2-Demethylmenaquinone 8  (cytosol)

5. Succinyl-CoA synthetase (ADP-forming), EC 6.2.1.5
   ATP C10H12N5O13P3 + CoA + Succinate <=> ADP C10H12N5O10P2 + Succinyl-CoA + Phosphate  (cytosol)

6. Fumarase, EC 4.2.1.2
   Fumarate + H2O <=> mal-L  (cytosol)

7. Malate dehydrogenase (menaquinone 8 as acceptor)
   mal-L + Menaquinone 8 => Menaquinol 8 + Oxaloacetate  (cytosol)

8. Fumarate reductase
   Fumarate + Menaquinol 8 => Succinate + Menaquinone 8  (cytosol)